# Cyanoamino acid metabolism - Zymomonas mobilis subsp. mobilis NRRL B-12526
KEGG pathway zmr00460
Organism: Zymomonas mobilis subsp. mobilis NRRL B-12526 (Prokaryotes > Bacteria > Alphaproteobacteria > Zymomonas)
The steps and any description are KEGG's general ones. This genome's genes are matched to them by orthology.
Class: Metabolism > Metabolism of other amino acids

## Reactions
* alpha-Aminopropiononitrile => Alanine. alpha-Aminopropiononitrile + 2 H2O <=> Alanine + Ammonia (R03542, EC 3.5.5.1). Catalysed by nitrilase: nitA (A254_00127).
* gamma-Amino-gamma-cyanobutanoate => Glutamate. gamma-Amino-gamma-cyanobutanoate + 2 H2O <=> Glutamate + Ammonia (R01887, EC 3.5.5.1). Catalysed by nitrilase: nitA.
* L-Asparagine => L-Aspartate. L-Asparagine + H2O <=> L-Aspartate + Ammonia (R00485, EC 3.5.1.1). Catalysed by L-asparaginase: ansA (A254_01477).
* 3-Cyano-L-alanine => gamma-Glutamyl-beta-cyanoalanine. 3-Cyano-L-alanine + L-Glutamate <=> gamma-Glutamyl-beta-cyanoalanine + H2O (R03970, EC 2.3.2.2). Catalysed by gamma-glutamyltranspeptidase / glutathione hydrolase: ggt (A254_01739).
* 3-Aminopropiononitrile => gamma-Glutamyl-beta-aminopropiononitrile. 3-Aminopropiononitrile + L-Glutamate <=> gamma-Glutamyl-beta-aminopropiononitrile + H2O (R03971, EC 2.3.2.2). Catalysed by gamma-glutamyltranspeptidase / glutathione hydrolase: ggt.
* Glycine <=> L-Serine. 5,10-Methylenetetrahydrofolate + Glycine + H2O <=> Tetrahydrofolate + L-Serine (R00945, EC 2.1.2.1). Catalysed by glycine hydroxymethyltransferase: glyA2 (A254_00133).

## Compounds on the reference map, across all species
Ammonia; Glycine; L-Aspartate; L-Serine; L-Phenylalanine; L-Tyrosine; L-Cysteine; L-Asparagine; L-Valine; Glutamate; L-Isoleucine; Formamide; Mandelonitrile; Prunasin; Hydrogen cyanide; Alanine; Linamarin; 3-Cyano-L-alanine; Acetone cyanohydrin; N-Hydroxy-L-tyrosine; (E)-2-Methylpropanal oxime; (S)-4-Hydroxymandelonitrile; (E)-4-Hydroxyphenylacetaldoxime; Dhurrin; 3-Aminopropiononitrile; gamma-Glutamyl-beta-cyanoalanine; alpha-Aminopropiononitrile; gamma-Amino-gamma-cyanobutanoate; gamma-Glutamyl-beta-aminopropiononitrile; Amygdalin; Lotaustralin; N,N-Dihydroxy-L-tyrosine; Phenylacetonitrile; (Z)-Phenylacetaldehyde oxime; (2R)-2-Hydroxy-2-methylbutanenitrile; (E)-2-Methylbutanal oxime; N-Hydroxy-L-phenylalanine; (E)-Phenylacetaldoxime; N,N-Dihydroxy-L-phenylalanine; N-Hydroxy-L-isoleucine; N,N-Dihydroxy-L-isoleucine; (Z)-2-Methylbutanal oxime; N-Hydroxy-L-valine; N,N-Dihydroxy-L-valine; (Z)-2-Methylpropanal oxime

## Related pathways
* Alanine, aspartate and glutamate metabolism; Glycine, serine and threonine metabolism; Cysteine and methionine metabolism; Valine, leucine and isoleucine biosynthesis; Tyrosine metabolism; Phenylalanine metabolism; Selenocompound metabolism; D-Amino acid metabolism; Glutathione metabolism; Nitrogen metabolism
